Organism: Rattus norvegicus
Category: Metabolite Pathway / Metabolic

## Summary
A triglyceride (TG, triacylglycerol, TAG, or triacylglyceride) is an ester derived from glycerol and three fatty acids. Triglycerides are the main constituents of body fat in humans and other animals, as well as vegetable fat. They are also present in the blood to enable the bidirectional transference of adipose fat and blood glucose from the liver, and are a major component of human skin oils (Wikipedia). De novo biosynthesis of triglycerides is also known as the phosphatidic acid pathway, and it is mainly associated with the liver and adipose tissue. All membrane-localized enzymes are coloured dark green in the image. First, dihydroxyacetone phosphate (or glycerone phosphate) from glycolysis is used by the cytosolic enzyme glycerol-3-phosphate dehydrogenase [NAD(+)] to synthesize sn-glycerol 3-phosphate. Second, the mitochondrial outer membrane enzyme glycerol-3-phosphate acyltransferase esterifies an acyl-group to the sn-1 position of sn-glycerol 3-phosphate to form 1-acyl-sn-glycerol 3-phosphate (lysophosphatidic acid or LPA). The next three steps are localized to the endoplasmic reticulum membrane. The enzyme 1-acyl-sn-glycerol-3-phosphate acyltransferase converts LPA into phosphatidic acid (1,2-diacyl-sn-glycerol 3-phosphate) by esterifying an acyl-group to the sn-2 position of the glycerol backbone. Next, magnesium-dependent phosphatidate phosphatase catalyzes the conversion of phosphatidic acid into diacylglycerol. Last, the enzyme diacylglycerol O-acyltransferase synthesizes triacylglycerol from diacylglycerol and a fatty acyl-CoA.

## Proteins
Glycerol-3-phosphate dehydrogenase [NAD(+)] (Gpd1l, D3ZAP9); Glycerol-3-phosphate acyltransferase 2, mitochondrial (Gpat2, D3ZI76); 1-acylglycerol-3-phosphate O-acyltransferase 1; Lipin 2; Diacylglycerol O-acyltransferase 1 (Dgat1, Q9ERM3)

## Metabolites
Coenzyme A; DG(18:2(9Z,12Z)/24:0/0:0); Dihydroxyacetone phosphate; Glycerol 3-phosphate; Hydrogen Ion; LPA(18:2(9Z,12Z)/0:0); Linoleoyl-CoA; NAD; NADH; PA(18:2(9Z,12Z)/24:0); Phosphate; TG(18:2(9Z,12Z)/24:0/24:0); Tetracosanoyl-CoA; Water

## Steps
1. NADH + Dihydroxyacetone phosphate + Hydrogen Ion => NAD + Glycerol 3-phosphate; catalyst: Glycerol-3-phosphate dehydrogenase [NAD(+)], cytoplasmic (Gpd1l)
2. Linoleoyl-CoA + Glycerol 3-phosphate => Coenzyme A + LPA(18:2(9Z,12Z)/0:0); catalyst: Glycerol-3-phosphate acyltransferase 2, mitochondrial (Gpat2)
3. Transport: LPA(18:2(9Z,12Z)/0:0) [Mitochondrial Outer Membrane] => LPA(18:2(9Z,12Z)/0:0) [Endoplasmic Reticulum Membrane]
4. Tetracosanoyl-CoA + LPA(18:2(9Z,12Z)/0:0) => Coenzyme A + PA(18:2(9Z,12Z)/24:0); catalyst: 1-acylglycerol-3-phosphate O-acyltransferase 1
5. Water + PA(18:2(9Z,12Z)/24:0) => DG(18:2(9Z,12Z)/24:0/0:0) + Phosphate; catalyst: Lipin 2
6. Tetracosanoyl-CoA + DG(18:2(9Z,12Z)/24:0/0:0) => Coenzyme A + TG(18:2(9Z,12Z)/24:0/24:0); catalyst: Diacylglycerol O-acyltransferase (Dgat1)

## Linked pathways
Glycolysis via Dihydroxyacetone phosphate

## References
PMID 15057822, PMID 22673903

Pathway: De Novo Triacylglycerol Biosynthesis TG(18:2(9Z,12Z)/24:0/24:0) (SMP0090881, PW091901)